Path2Models BMID000000142279: D-Glutamine and D-glutamate metabolism
Organism: Taylorella equigenitalis 14/56
6 reactions and 5 genes.
The model assigns no subsystems; reactions are grouped by the KEGG pathway of their KEGG reaction, so a group may be only a fragment of its pathway. Arrows are two-way because the pipeline did not curate directions.

1. UDP-N-acetylmuramoyl-L-alanine:D-glutamate ligase(ADP-forming), EC 6.3.2.9
   H(+) + ADP + phosphate + UDP-N-acetylmuramoyl-L-alanyl-D-glutamate(4-) <-> UDP-N-acetylmuramoyl-L-alaninate(3-) + ATP + D-glutamate  (intracellular)
   Genes: KUK_0371

2. glutamate racemase, EC 5.1.1.3
   L-glutamate <-> D-glutamate  (intracellular)
   Genes: KUK_0534

3. UDP-N-acetylmuramate:L-alanine ligase (ADP-forming), EC 6.3.2.8
   H(+) + UDP-N-acetylmuramoyl-L-alaninate(3-) + ADP + phosphate <-> ATP + L-alanine zwitterion + UDP-N-acetyl-alpha-D-muramate  (intracellular)
   Genes: KUK_0725

4. L-Glutamine amidohydrolase, EC 1.4.1.13, 1.4.7.1, 3.5.1.2, 3.5.1.38, 4.3.3.6, 6.3.5.4, 6.3.5.5
   H2O + L-glutamine zwitterion <-> NH4(+) + L-glutamate  (intracellular)
   Genes: KUK_0240

5. L-Glutamate:NADP+ oxidoreductase (deaminating), EC 1.4.1.13, 1.4.1.2, 1.4.1.3, 1.4.1.4
   H2O + NADP(+) + L-glutamate <-> H(+) + NH4(+) + 2-oxoglutarate + NADPH  (intracellular)
   Genes: KUK_0181

6. L-glutamate:NAD+ oxidoreductase (deaminating), EC 1.4.1.2, 1.4.1.3, 1.4.1.4
   H2O + NAD(+) + L-glutamate <-> H(+) + NADH(2-) + NH4(+) + 2-oxoglutarate  (intracellular)
   Genes: KUK_0181